A KEGG organism pathway
Organism: Mycolicibacterium gilvum Spyr1 (Prokaryotes > Bacteria > Actinomycetota > Mycolicibacterium)
Genes are placed on KEGG's reference pathway by orthology. The organism may not use every step.

[Reactions]
  OPC8-CoA => trans-2-Enoyl-OPC8-CoA. OPC8-CoA + FAD <=> trans-2-Enoyl-OPC8-CoA + FADH2 (R07888, EC 1.3.3.6). Catalysed by acyl-CoA oxidase: Mspyr1_21640.
  3-Oxo-OPC8-CoA => OPC6-CoA. OPC6-CoA + Acetyl-CoA <=> CoA + 3-Oxo-OPC8-CoA (R07891, EC 2.3.1.16). Catalysed by acetyl-CoA acyltransferase: Mspyr1_31230, Mspyr1_15430, Mspyr1_18710, Mspyr1_14490, Mspyr1_37050.
  OPC6-CoA => trans-2-Enoyl-OPC6-CoA. OPC6-CoA + FAD <=> trans-2-Enoyl-OPC6-CoA + FADH2 (R07892, EC 1.3.3.6). Catalysed by acyl-CoA oxidase: Mspyr1_21640.
  3-Oxo-OPC6-CoA => OPC4-CoA. OPC4-CoA + Acetyl-CoA <=> CoA + 3-Oxo-OPC6-CoA (R07895, EC 2.3.1.16). Catalysed by acetyl-CoA acyltransferase: Mspyr1_31230, Mspyr1_15430, Mspyr1_18710, Mspyr1_14490, Mspyr1_37050.
  OPC4-CoA => trans-2-Enoyl-OPC4-CoA. OPC4-CoA + FAD <=> trans-2-Enoyl-OPC4-CoA + FADH2 (R07896, EC 1.3.3.6). Catalysed by acyl-CoA oxidase: Mspyr1_21640.
  3-Oxo-OPC4-CoA => (+)-7-Isojasmonic acid CoA. (+)-7-Isojasmonic acid CoA + Acetyl-CoA <=> CoA + 3-Oxo-OPC4-CoA (R07899, EC 2.3.1.16). Catalysed by acetyl-CoA acyltransferase: Mspyr1_31230, Mspyr1_15430, Mspyr1_18710, Mspyr1_14490, Mspyr1_37050.

This pathway is alpha-Linolenic acid metabolism - Mycolicibacterium gilvum Spyr1.
KEGG pathway msp00592
Class: Metabolism > Lipid metabolism
